Metabolic pathways - Campylobacter sputorum (part 4 of 5)
KEGG pathway cspf01100
Organism: Campylobacter sputorum (Prokaryotes > Bacteria > Campylobacterota > Campylobacter)
The steps and any description are KEGG's general ones. This genome's genes are matched to them by orthology.

## Further reactions
  D-Glycerate <=> 2-Phospho-D-glycerate. D-Glycerate + ATP <=> 2-Phospho-D-glycerate + ADP (R08572, EC 2.7.1.165). Catalysed by glycerate 2-kinase: garK (CSF_1207).
  alpha-D-Glucose 6-phosphate <=> beta-D-Glucose 6-phosphate (R02739, EC 5.3.1.9). Catalysed by glucose-6-phosphate isomerase: pgi.
  2-Phosphoglycolate <=> Glycolate. 2-Phosphoglycolate + H2O <=> Glycolate + Orthophosphate (R01334, EC 3.1.3.18). Catalysed by phosphoglycolate phosphatase: CSF_0417, CSF_0774.
  Glycolate + Oxygen <=> Glyoxylate + Hydrogen peroxide (R00475, EC 1.1.3.15). Catalysed by glycolate dehydrogenase FAD-linked subunit: CSF_0645; glycolate dehydrogenase iron-sulfur subunit: CSF_1311.
  D-Ribulose 1-phosphate <=> Glycerone phosphate. D-Ribulose 1-phosphate <=> Glycerone phosphate + Glycolaldehyde (R12696, EC 4.1.2.17). Catalysed by L-fuculose-phosphate aldolase: CSF_0728.
  Demethylmenaquinol <=> Menaquinol. Demethylmenaquinol + S-Adenosyl-L-methionine <=> Menaquinol + S-Adenosyl-L-homocysteine (R09736, EC 2.1.1.163). Catalysed by demethylmenaquinone methyltransferase / 2-methoxy-6-polyprenyl-1,4-benzoquinol methylase: ubiE (CSF_1460).
  4-Hydroxybenzoate + all-trans-Polyprenyl diphosphate <=> 4-Hydroxy-3-polyprenylbenzoate. all-trans-Polyprenyl diphosphate + 4-Hydroxybenzoate <=> 4-Hydroxy-3-polyprenylbenzoate + Diphosphate (R05000, EC 2.5.1.39). Catalysed by 4-hydroxybenzoate polyprenyltransferase: ubiA (CSF_1530).
  4-Hydroxy-3-polyprenylbenzoate <=> 2-Polyprenylphenol. 2-Polyprenylphenol + CO2 <=> 4-Hydroxy-3-polyprenylbenzoate (R04985, EC 4.1.1.98). Catalysed by 4-hydroxy-3-polyprenylbenzoate decarboxylase: menA (CSF_0686); flavin prenyltransferase: ubiX.
  2-Methoxy-6-all-trans-polyprenyl-1,4-benzoquinol <=> 5-Methoxy-2-methyl-3-(all-trans-polyprenyl)benzene-1,4-diol. S-Adenosyl-L-methionine + 2-Methoxy-6-all-trans-polyprenyl-1,4-benzoquinol <=> S-Adenosyl-L-homocysteine + 5-Methoxy-2-methyl-3-(all-trans-polyprenyl)benzene-1,4-diol (R09737, EC 2.1.1.201). Catalysed by demethylmenaquinone methyltransferase / 2-methoxy-6-polyprenyl-1,4-benzoquinol methylase: ubiE.
  N-Succinyl-2-L-amino-6-oxoheptanedioate <=> N-Succinyl-LL-2,6-diaminoheptanedioate. N-Succinyl-LL-2,6-diaminoheptanedioate + 2-Oxoglutarate <=> N-Succinyl-2-L-amino-6-oxoheptanedioate + L-Glutamate (R04475, EC 2.6.1.17). Catalysed by acetylornithine/N-succinyldiaminopimelate aminotransferase: argD.
  Coproporphyrin III <=> Fe-coproporphyrin III. Fe-coproporphyrin III + 2 H+ <=> Coproporphyrin III + Fe2+ (R11329, EC 4.99.1.9). Catalysed by protoporphyrin/coproporphyrin ferrochelatase: hemH.
  Nicotinate D-ribonucleotide <=> Deamino-NAD+. ATP + Nicotinate D-ribonucleotide <=> Diphosphate + Deamino-NAD+ (R03005, EC 2.7.7.18). Catalysed by nicotinate-nucleotide adenylyltransferase: nadD (CSF_0498).
  Deamino-NAD+ <=> NAD+. ATP + Deamino-NAD+ + Ammonia <=> AMP + Diphosphate + NAD+ (R00189, EC 6.3.1.5). Catalysed by NAD+ synthase: nadE (CSF_0824).
  (Z)-But-2-ene-1,2,3-tricarboxylate <=> (2S,3R)-3-Hydroxybutane-1,2,3-tricarboxylate. (2S,3R)-3-Hydroxybutane-1,2,3-tricarboxylate <=> (Z)-But-2-ene-1,2,3-tricarboxylate + H2O (R04425, EC 4.2.1.99). Catalysed by aconitate hydratase 2 / 2-methylisocitrate dehydratase: acnB.
  L-Leucine <=> 4-Methyl-2-oxopentanoate. L-Leucine + 2-Oxoglutarate <=> 4-Methyl-2-oxopentanoate + L-Glutamate (R01090, EC 2.6.1.42). Catalysed by branched-chain amino acid aminotransferase: ilvE.
  D-Mannose 6-phosphate <=> D-Mannose 1-phosphate (R01818, EC 5.4.2.8). Catalysed by phosphomannomutase / phosphoglucomutase: CSF_0870.
  Oxaloacetate <=> L-Aspartate. L-Aspartate + 2-Oxoglutarate <=> Oxaloacetate + L-Glutamate (R00355, EC 2.6.1.1). Catalysed by aspartate aminotransferase: aspB.
  Anthraniloyl-CoA <=> 2-Methylquinolin-4-ol. Anthraniloyl-CoA + 2 Malonyl-CoA <=> 2-Methylquinolin-4-ol + 3 CO2 + 3 CoA (R12049, EC 2.3.1.-). Catalysed by acyl carrier protein: acpP (CSF_1353).
  Indoleglycerol phosphate <=> Indole. Indoleglycerol phosphate <=> Indole + D-Glyceraldehyde 3-phosphate (R02340, EC 4.2.1.20). Catalysed by tryptophan synthase alpha chain: trpA; tryptophan synthase beta chain: trpB.
  5,10-Methylenetetrahydrofolate <=> 5-Methyltetrahydrofolate. 5-Methyltetrahydrofolate + NAD+ <=> 5,10-Methylenetetrahydrofolate + NADH + H+ (R07168, EC 1.5.1.54). Catalysed by methylenetetrahydrofolate reductase (NADH): metF (CSF_0781).
  2-Oxo-3-hydroxy-4-phosphobutanoate <=> O-Phospho-4-hydroxy-L-threonine. O-Phospho-4-hydroxy-L-threonine + 2-Oxoglutarate <=> 2-Oxo-3-hydroxy-4-phosphobutanoate + L-Glutamate (R05085, EC 2.6.1.52). Catalysed by phosphoserine aminotransferase: serC.
  Fumarate <=> Succinate. Fumarate + Coenzyme M + Coenzyme B <=> Succinate + Coenzyme M 7-mercaptoheptanoylthreonine-phosphate heterodisulfide (R10660, EC 1.3.4.1). Catalysed by fumarate reductase (CoM/CoB) subunit B: CSF_1076.
  2-trans,6-trans-Farnesal <=> Farnesoic acid. 2-trans,6-trans-Farnesal + NAD+ + H2O <=> Farnesoic acid + NADH + H+ (R08146, EC 1.2.1.3). Catalysed by aldehyde dehydrogenase (NAD+): aldB (CSF_0503).
  3-Ureidopropionate <=> beta-Alanine. 3-Ureidopropionate + H2O <=> beta-Alanine + CO2 + Ammonia (R00905, EC 3.5.1.6). Catalysed by beta-ureidopropionase / N-carbamoyl-L-amino-acid hydrolase: CSF_1614.
  (R)-3-Ureidoisobutyrate <=> (R)-3-Amino-2-methylpropanoate. (R)-3-Ureidoisobutyrate + H2O <=> (R)-3-Amino-2-methylpropanoate + CO2 + Ammonia (R04666, EC 3.5.1.6). Catalysed by beta-ureidopropionase / N-carbamoyl-L-amino-acid hydrolase: CSF_1614.
  L-Threonine <=> 2-Oxobutanoate. L-Threonine <=> 2-Oxobutanoate + Ammonia (R00996, EC 4.3.1.19). Catalysed by threonine dehydratase: ilvA (CSF_1228).
  S-Adenosyl-L-homocysteine <=> S-Ribosyl-L-homocysteine. S-Adenosyl-L-homocysteine + H2O <=> S-Ribosyl-L-homocysteine + Adenine (R00194, EC 3.2.2.9). Catalysed by adenosylhomocysteine/aminodeoxyfutalosine nucleosidase: pfs.
  S-Ribosyl-L-homocysteine <=> L-Homocysteine. S-Ribosyl-L-homocysteine <=> (S)-4,5-Dihydroxypentane-2,3-dione + L-Homocysteine (R01291, EC 4.4.1.21). Catalysed by S-ribosylhomocysteine lyase: luxS (CSF_0881).
  7,8-Dihydroneopterin 3'-triphosphate <=> 6-Pyruvoyltetrahydropterin. 7,8-Dihydroneopterin 3'-triphosphate <=> 6-Pyruvoyltetrahydropterin + Triphosphate (R04286, EC 4.2.3.12). Catalysed by 6-pyruvoyltetrahydropterin/6-carboxytetrahydropterin synthase: queD.
  6-Amino-6-deoxyfutalosine <=> Futalosine. 6-Amino-6-deoxyfutalosine + H2O <=> Futalosine + Ammonia (R10695, EC 3.5.4.40). Catalysed by aminodeoxyfutalosine deaminase: CSF_0889.
  Ammonia <=> L-Glutamine. ATP + L-Glutamate + Ammonia <=> ADP + Orthophosphate + L-Glutamine (R00253, EC 6.3.1.2). Catalysed by glutamine synthetase: glnA (CSF_1276).
  1-Dephospho-KDO2-lipid A <=> 1-PEtN-KDO2-lipid A. Phosphatidylethanolamine + 1-Dephospho-KDO2-lipid A <=> Diacylglycerol + 1-PEtN-KDO2-lipid A (R12202, EC 2.7.8.43). Catalysed by lipid A ethanolaminephosphotransferase: opgE (CSF_1080).
  L-Serine <=> Pyruvate. L-Serine <=> Pyruvate + Ammonia (R00220, EC 4.3.1.17, 4.3.1.19). Catalysed by L-serine dehydratase: sdaA (CSF_1495); threonine dehydratase: ilvA.
  3-Aminopropanal <=> beta-Alanine. 3-Aminopropanal + NAD+ + H2O <=> beta-Alanine + NADH + H+ (R00904, EC 1.2.1.3). Catalysed by aldehyde dehydrogenase (NAD+): aldB.
  L-Arginine <=> Agmatine. L-Arginine <=> Agmatine + CO2 (R00566, EC 4.1.1.19). Catalysed by arginine decarboxylase: speA (CSF_1136).
  N4-Acetylaminobutanal <=> 4-Acetamidobutanoate. N4-Acetylaminobutanal + NAD+ + H2O <=> 4-Acetamidobutanoate + NADH + H+ (R05050, EC 1.2.1.3). Catalysed by aldehyde dehydrogenase (NAD+): aldB.
  (S)-Malate <=> Pyruvate + CO2. (S)-Malate + NADP+ <=> Pyruvate + CO2 + NADPH + H+ (R00216, EC 1.1.1.40). Catalysed by malate dehydrogenase (oxaloacetate-decarboxylating)(NADP+): mez (CSF_0551).
  Sulfate <=> Adenylyl sulfate. ATP + Sulfate <=> Diphosphate + Adenylyl sulfate (R00529, EC 2.7.7.4). Catalysed by sulfate adenylyltransferase: sat (CSF_0924).
  UDP-alpha-D-galactose <=> UDP-glucose. UDP-glucose <=> UDP-alpha-D-galactose (R00291, EC 5.1.3.2). Catalysed by UDP-glucose 4-epimerase: gne (CSF_0901).
  1-Acyl-sn-glycerol 3-phosphate <=> Phosphatidate. Phosphatidate + CoA <=> 1-Acyl-sn-glycerol 3-phosphate + Acyl-CoA (R02241, EC 2.3.1.51). Catalysed by 1-acyl-sn-glycerol-3-phosphate acyltransferase: plsC (CSF_0668).
  2,5-Dioxopentanoate <=> 2-Oxoglutarate. 2,5-Dioxopentanoate + NADP+ + H2O <=> 2-Oxoglutarate + NADPH + H+ (R00264, EC 1.2.1.3). Catalysed by aldehyde dehydrogenase (NAD+): aldB.
  (S)-1-Pyrroline-5-carboxylate <=> L-Proline. L-Proline + NAD+ <=> (S)-1-Pyrroline-5-carboxylate + NADH + H+ (R01248, EC 1.5.1.2). Catalysed by pyrroline-5-carboxylate reductase: proC.
  Prephenate <=> Phenylpyruvate. Prephenate <=> Phenylpyruvate + H2O + CO2 (R01373, EC 4.2.1.51). Catalysed by chorismate mutase / prephenate dehydratase: pheA.
  Phenylpyruvate <=> L-Phenylalanine. L-Phenylalanine + 2-Oxoglutarate <=> Phenylpyruvate + L-Glutamate (R00694, EC 2.6.1.1, 2.6.1.9). Catalysed by aspartate aminotransferase: aspB; histidinol-phosphate aminotransferase: hisC.
  L-Arogenate <=> L-Phenylalanine. L-Arogenate <=> L-Phenylalanine + H2O + CO2 (R00691, EC 4.2.1.51). Catalysed by chorismate mutase / prephenate dehydratase: pheA.
  D-Glucose 1-phosphate <=> D-Glucose 6-phosphate (R08639, EC 5.4.2.2). Catalysed by phosphomannomutase / phosphoglucomutase: CSF_0870.
  Thiosulfate <=> Tetrathionate. 2 Thiosulfate + 2 Ferricytochrome c <=> Tetrathionate + 2 Ferrocytochrome c (R00029, EC 1.8.2.2). Catalysed by thiosulfate dehydrogenase: tsdA (CSF_1415).
  Ubiquinone + NADH + H+ => Ubiquinol + NAD+. Ubiquinone + NADH + H+ + 4 H+ <=> Ubiquinol + NAD+ + 4 H+ (R11945, EC 7.1.1.2). Catalysed by NADH-quinone oxidoreductase subunit A: nuoA (CSF_1727); NADH-quinone oxidoreductase subunit B: nuoB (CSF_1726); NADH-quinone oxidoreductase subunit C: nuoC (CSF_1725); NADH-quinone oxidoreductase subunit D: nuoD (CSF_1724); NADH-quinone oxidoreductase subunit E: nuoE (CSF_1723); NADH-quinone oxidoreductase subunit F: nuoF (CSF_1722); NADH-quinone oxidoreductase subunit G: nuoG (CSF_1721); NADH-quinone oxidoreductase subunit H: nuoH (CSF_1720); NADH-quinone oxidoreductase subunit I: nuoI (CSF_1719); NADH-quinone oxidoreductase subunit J: nuoJ (CSF_1718); NADH-quinone oxidoreductase subunit K: nuoK (CSF_1717); NADH-quinone oxidoreductase subunit L: nuoL (CSF_1716); NADH-quinone oxidoreductase subunit M: nuoM (CSF_1715); NADH-quinone oxidoreductase subunit N: nuoN (CSF_1714).
  D-Ribose 5-phosphate <=> 5-Phospho-alpha-D-ribose 1-diphosphate. ATP + D-Ribose 5-phosphate <=> AMP + 5-Phospho-alpha-D-ribose 1-diphosphate (R01049, EC 2.7.6.1). Catalysed by ribose-phosphate pyrophosphokinase: prs (CSF_0638).
  D-Ribose 5-phosphate + D-Glyceraldehyde 3-phosphate + L-Glutamine <=> Pyridoxal phosphate. D-Ribose 5-phosphate + D-Glyceraldehyde 3-phosphate + L-Glutamine <=> Pyridoxal phosphate + L-Glutamate + 3 H2O + Orthophosphate (R10089, EC 4.3.3.6). Catalysed by pyridoxal 5'-phosphate synthase pdxS subunit: pdxS (CSF_1574).
  Malonyl-[acyl-carrier protein] + Hexadecanoyl-[acp] <=> 3-Oxostearoyl-[acp]. Hexadecanoyl-[acp] + Malonyl-[acyl-carrier protein] <=> 3-Oxostearoyl-[acp] + Acyl-carrier protein + CO2 (R07762, EC 2.3.1.179). Catalysed by 3-oxoacyl-[acyl-carrier-protein] synthase II: fabF.
  3-Oxostearoyl-[acp] <=> (3R)-3-Hydroxyoctadecanoyl-[acyl-carrier protein]. 3-Oxostearoyl-[acp] + NADPH + H+ <=> (3R)-3-Hydroxyoctadecanoyl-[acyl-carrier protein] + NADP+ (R07763, EC 1.1.1.100). Catalysed by 3-oxoacyl-[acyl-carrier protein] reductase: fabG, CSF_1629.
  (3R)-3-Hydroxyoctadecanoyl-[acyl-carrier protein] <=> (2E)-Octadecenoyl-[acp]. (3R)-3-Hydroxyoctadecanoyl-[acyl-carrier protein] <=> (2E)-Octadecenoyl-[acp] + H2O (R07764, EC 2.3.1.-, 4.2.1.-). Catalysed by 3-hydroxyacyl-[acyl-carrier-protein] dehydratase: fabZ.
  CoA <=> Acyl-carrier protein. CoA + Apo-[acyl-carrier protein] <=> Adenosine 3',5'-bisphosphate + Acyl-carrier protein (R01625, EC 2.7.8.7). Catalysed by holo-[acyl-carrier protein] synthase: acpS (CSF_1165).
  Propanoyl-CoA <=> Propanoyl phosphate. Propanoyl-CoA + Orthophosphate <=> Propanoyl phosphate + CoA (R00921, EC 2.3.1.8). Catalysed by phosphate acetyltransferase: pta.
  Fumarate <=> L-Aspartate. L-Aspartate <=> Fumarate + Ammonia (R00490, EC 4.3.1.1). Catalysed by aspartate ammonia-lyase: aspA (CSF_1601).
  L-Glutamate <=> L-Glutamine. L-Glutamine + H2O <=> L-Glutamate + Ammonia (R00256, EC 3.5.1.2, 6.3.5.5). Catalysed by carbamoyl-phosphate synthase large subunit: carB; carbamoyl-phosphate synthase small subunit: carA; phosphoribosylformylglycinamidine synthase subunit PurQ / glutaminase: purQ.
  2-Oxoglutaramate <=> 2-Oxoglutarate. 2-Oxoglutaramate + H2O <=> 2-Oxoglutarate + Ammonia (R00269, EC 3.5.1.3). Catalysed by omega-amidase: CSF_0678.
  L-Glutamate <=> (S)-1-Pyrroline-5-carboxylate. (S)-1-Pyrroline-5-carboxylate + NAD+ + 2 H2O <=> L-Glutamate + NADH + H+ (R00707, EC 1.2.1.88). Catalysed by RHH-type transcriptional regulator, proline utilization regulon repressor / proline dehydrogenase / delta 1-pyrroline-5-carboxylate dehydrogenase: putA.
  (4R)-4-Hydroxy-2-oxoglutarate <=> L-erythro-4-Hydroxyglutamate. L-erythro-4-Hydroxyglutamate + 2-Oxoglutarate <=> (4R)-4-Hydroxy-2-oxoglutarate + L-Glutamate (R05052, EC 2.6.1.1). Catalysed by aspartate aminotransferase: aspB.
  L-erythro-4-Hydroxyglutamate <=> L-1-Pyrroline-3-hydroxy-5-carboxylate. L-1-Pyrroline-3-hydroxy-5-carboxylate + NAD+ + 2 H2O <=> L-erythro-4-Hydroxyglutamate + NADH + H+ (R04444, EC 1.2.1.88). Catalysed by RHH-type transcriptional regulator, proline utilization regulon repressor / proline dehydrogenase / delta 1-pyrroline-5-carboxylate dehydrogenase: putA.
  L-erythro-4-Hydroxyglutamate <=> L-1-Pyrroline-3-hydroxy-5-carboxylate. L-1-Pyrroline-3-hydroxy-5-carboxylate + NADP+ + 2 H2O <=> L-erythro-4-Hydroxyglutamate + NADPH + H+ (R04445, EC 1.2.1.88). Catalysed by RHH-type transcriptional regulator, proline utilization regulon repressor / proline dehydrogenase / delta 1-pyrroline-5-carboxylate dehydrogenase: putA.
  L-erythro-4-Hydroxyglutamate <=> L-4-Hydroxyglutamate semialdehyde. L-erythro-4-Hydroxyglutamate + NADH + H+ <=> L-4-Hydroxyglutamate semialdehyde + NAD+ + H2O (R05051, EC 1.2.1.88). Catalysed by RHH-type transcriptional regulator, proline utilization regulon repressor / proline dehydrogenase / delta 1-pyrroline-5-carboxylate dehydrogenase: putA.
  (4R)-4-Hydroxy-2-oxoglutarate <=> L-erythro-4-Hydroxyglutamate. D-Aspartate + (4R)-4-Hydroxy-2-oxoglutarate <=> Oxaloacetate + L-erythro-4-Hydroxyglutamate (R05053, EC 2.6.1.21). Catalysed by D-alanine transaminase: CSF_0724.
  Glyoxylate <=> Glycolate. Glycolate + Acceptor <=> Glyoxylate + Reduced acceptor (R00476, EC 1.1.99.14). Catalysed by glycolate dehydrogenase FAD-linked subunit: CSF_0645; glycolate dehydrogenase iron-sulfur subunit: CSF_1311.
  Ammonia <=> Hydroxylamine. Ammonia + NAD+ + H2O <=> Hydroxylamine + NADH + H+ (R00143, EC 1.7.99.1). Catalysed by hydroxylamine reductase: CSF_0687.
  alpha-Aminopropiononitrile <=> Alanine. alpha-Aminopropiononitrile + 2 H2O <=> Alanine + Ammonia (R03542, EC 3.5.5.1). Catalysed by nitrilase: CSF_0385.
  gamma-Amino-gamma-cyanobutanoate <=> Glutamate. gamma-Amino-gamma-cyanobutanoate + 2 H2O <=> Glutamate + Ammonia (R01887, EC 3.5.5.1). Catalysed by nitrilase: CSF_0385.
  L-Aspartate <=> D-Aspartate (R00491, EC 5.1.1.13). Catalysed by aspartate racemase: CSF_0846, CSF_1603.
  Acetaldehyde <=> Acetate. Acetaldehyde + NAD+ + H2O <=> Acetate + NADH + H+ (R00710, EC 1.2.1.3). Catalysed by aldehyde dehydrogenase (NAD+): aldB.
  (S)-Lactate <=> (R)-Lactate (R01450, EC 5.1.2.1). Catalysed by lactate racemase: CSF_0738.
  Pyruvate <=> (R)-Lactate. (R)-Lactate + Acceptor <=> Pyruvate + Reduced acceptor (R00297, EC 1.1.99.6). Catalysed by D-lactate dehydrogenase: CSF_0478.
  Pyruvate <=> L-Cysteine. L-Cysteine + H2O <=> Hydrogen sulfide + Pyruvate + Ammonia (R00782, EC 4.4.1.13). Catalysed by cysteine-S-conjugate beta-lyase: CSF_0031.
  L-Cystine <=> Thiocysteine. L-Cystine + H2O <=> Pyruvate + Ammonia + Thiocysteine (R02408, EC 4.4.1.13). Catalysed by cysteine-S-conjugate beta-lyase: CSF_0031.
  L-Cysteate <=> 3-Sulfopyruvate. L-Cysteate + 2-Oxoglutarate <=> 3-Sulfopyruvate + L-Glutamate (R02433, EC 2.6.1.1). Catalysed by aspartate aminotransferase: aspB.
  Pyruvate <=> D-Alanine. D-Alanine + 2-Oxoglutarate <=> Pyruvate + D-Glutamate (R01148, EC 2.6.1.21). Catalysed by D-alanine transaminase: CSF_0724.
  D-Alanine <=> D-Alanyl-D-alanine. ATP + 2 D-Alanine <=> ADP + Orthophosphate + D-Alanyl-D-alanine (R01150, EC 6.3.2.4). Catalysed by D-alanine-D-alanine ligase: ddlA (CSF_0024).
  Pyruvate <=> D-Alanine. D-Amino acid + Pyruvate <=> 2-Oxo acid + D-Alanine (R01344, EC 2.6.1.21). Catalysed by D-alanine transaminase: CSF_0724.
  3-Sulfinylpyruvate <=> 3-Sulfino-L-alanine. 3-Sulfino-L-alanine + 2-Oxoglutarate <=> 3-Sulfinylpyruvate + L-Glutamate (R02619, EC 2.6.1.1). Catalysed by aspartate aminotransferase: aspB.
  L-Cysteine + [Enzyme]-cysteine <=> [Enzyme]-S-sulfanylcysteine. [Enzyme]-cysteine + L-Cysteine <=> [Enzyme]-S-sulfanylcysteine + L-Alanine (R07460, EC 2.8.1.7). Catalysed by cysteine desulfurase: iscS (CSF_1287).
  Mercaptopyruvate <=> L-Cysteine. L-Cysteine + 2-Oxoglutarate <=> Mercaptopyruvate + Glutamate (R00896, EC 2.6.1.1). Catalysed by aspartate aminotransferase: aspB.
  Methylglyoxal <=> Hydroxyacetone. Methylglyoxal + NADPH + H+ <=> Hydroxyacetone + NADP+ (R02528, EC 1.1.1.-). Catalysed by NADP-dependent alcohol dehydrogenase: CSF_0766.
  Phosphoenolpyruvate <=> Pyruvate. Nucleoside triphosphate + Pyruvate <=> NDP + Phosphoenolpyruvate (R02320, EC 2.7.1.40). Catalysed by pyruvate kinase: pykF.
  D-Glutamate <=> D-Glutamine. D-Glutamine + H2O <=> D-Glutamate + Ammonia (R01579, EC 3.5.1.2). Catalysed by phosphoribosylformylglycinamidine synthase subunit PurQ / glutaminase: purQ.
  (S)-Methylmalonate semialdehyde <=> Methylmalonate. (S)-Methylmalonate semialdehyde + NAD+ + H2O <=> Methylmalonate + NADH + H+ (R03869, EC 1.2.1.3). Catalysed by aldehyde dehydrogenase (NAD+): aldB.
  (9Z,12Z,15Z)-Octadecatrienoic acid <=> Phosphatidylcholine. Phosphatidylcholine + H2O <=> 1-Acyl-sn-glycero-3-phosphocholine + (9Z,12Z,15Z)-Octadecatrienoic acid (R07859, EC 3.1.1.4). Catalysed by phospholipase A1/A2: pldA (CSF_0303).
  (9Z,12Z,15Z)-Octadecatrienoic acid <=> Phosphatidylcholine. Phosphatidylcholine + H2O <=> 2-Acyl-sn-glycero-3-phosphocholine + (9Z,12Z,15Z)-Octadecatrienoic acid (R07860, EC 3.1.1.32). Catalysed by phospholipase A1/A2: pldA.
  D-Phenylalanine <=> Phenylpyruvate. D-Phenylalanine + 2-Oxoglutarate <=> Phenylpyruvate + D-Glutamate (R01582, EC 2.6.1.21). Catalysed by D-alanine transaminase: CSF_0724.
  Itaconate <=> Itaconyl-CoA. ATP + Itaconate + CoA <=> ADP + Orthophosphate + Itaconyl-CoA (R02404, EC 6.2.1.5). Catalysed by succinyl-CoA synthetase alpha subunit: sucD; succinyl-CoA synthetase beta subunit: sucC.
  GTP <=> Guanosine 3'-diphosphate 5'-triphosphate. ATP + GTP <=> AMP + Guanosine 3'-diphosphate 5'-triphosphate (R00429, EC 2.7.6.5). Catalysed by GTP diphosphokinase / guanosine-3',5'-bis(diphosphate) 3'-diphosphatase: spoT (CSF_1088).
  Guanosine 3'-diphosphate 5'-triphosphate <=> Guanosine 3',5'-bis(diphosphate). Guanosine 3'-diphosphate 5'-triphosphate + H2O <=> Guanosine 3',5'-bis(diphosphate) + Orthophosphate (R03409, EC 3.6.1.11, 3.6.1.40). Catalysed by exopolyphosphatase / guanosine-5'-triphosphate,3'-diphosphate pyrophosphatase: gppA (CSF_0280), CSF_0661.
  Guanosine 3',5'-bis(diphosphate) <=> GDP. Guanosine 3',5'-bis(diphosphate) + H2O <=> GDP + Diphosphate (R00336, EC 3.1.7.2). Catalysed by GTP diphosphokinase / guanosine-3',5'-bis(diphosphate) 3'-diphosphatase: spoT.
  GDP <=> GTP. GTP + Pyruvate <=> GDP + Phosphoenolpyruvate (R00430, EC 2.7.1.40). Catalysed by pyruvate kinase: pykF.
  3',5'-Cyclic GMP <=> GMP. 3',5'-Cyclic GMP + H2O <=> GMP (R01234, EC 3.1.4.17). Catalysed by 3',5'-cyclic-nucleotide phosphodiesterase: CSF_0976.
  Guanine <=> GMP. GMP + Diphosphate <=> Guanine + 5-Phospho-alpha-D-ribose 1-diphosphate (R01229, EC 2.4.2.22). Catalysed by xanthine phosphoribosyltransferase: CSF_0599.
  Xanthine <=> Xanthosine 5'-phosphate. Xanthosine 5'-phosphate + Diphosphate <=> Xanthine + 5-Phospho-alpha-D-ribose 1-diphosphate (R02142, EC 2.4.2.22). Catalysed by xanthine phosphoribosyltransferase: CSF_0599.
  Xanthosine 5'-phosphate <=> Xanthosine. Xanthosine 5'-phosphate + H2O <=> Xanthosine + Orthophosphate (R02719, EC 3.1.3.5). Catalysed by 5'/3'-nucleotidase: surE.
  dGTP <=> dGMP. dGTP + H2O <=> dGMP + Diphosphate (R01855, EC 3.6.1.-). Catalysed by XTP/dITP diphosphohydrolase: CSF_0253.
  Deoxyguanosine <=> dGMP. dGMP + H2O <=> Deoxyguanosine + Orthophosphate (R01968, EC 3.1.3.5). Catalysed by 5'/3'-nucleotidase: surE.
  GTP <=> dGTP. GTP + Formate <=> dGTP + CO2 + H2O (R11633, EC 1.1.98.6). Catalysed by ribonucleoside-triphosphate reductase (formate): nrdD2 (CSF_1533).
  Tetrahydrofolate <=> 10-Formyltetrahydrofolate. 10-Formyltetrahydrofolate + H2O <=> Formate + Tetrahydrofolate (R00944, EC 3.5.1.10). Catalysed by formyltetrahydrofolate deformylase: purU (CSF_1399).
  Folinic acid <=> 5,10-Methenyltetrahydrofolate. ATP + Folinic acid + H+ <=> ADP + Orthophosphate + 5,10-Methenyltetrahydrofolate (R02301, EC 6.3.3.2). Catalysed by 5-formyltetrahydrofolate cyclo-ligase: CSF_0945.
  Tetrahydrofolate <=> 10-Formyltetrahydrofolate. L-Methionyl-tRNA + 10-Formyltetrahydrofolate <=> Tetrahydrofolate + N-Formylmethionyl-tRNA (R03940, EC 2.1.2.9). Catalysed by methionyl-tRNA formyltransferase: fmt (CSF_1690).
  Tetrahydrofolate <=> 5,10-Methenyltetrahydrofolate. 5'-Phosphoribosylglycinamide + 5,10-Methenyltetrahydrofolate + H2O <=> 5'-Phosphoribosyl-N-formylglycinamide + Tetrahydrofolate (R04326, EC 2.1.2.2). Catalysed by phosphoribosylglycinamide formyltransferase 1: purN.
  L-Methionine <=> Methanethiol. O-Acetyl-L-homoserine + Methanethiol <=> L-Methionine + Acetate (R00651, EC 2.5.1.49). Catalysed by O-acetylhomoserine (thiol)-lyase: metY (CSF_0592).
  Hydrogen sulfide <=> Thiosulfate. Thiosulfate + Menaquinol <=> Sulfite + Hydrogen sulfide + Menaquinone (R10149, EC 1.8.5.5). Catalysed by thiosulfate reductase / polysulfide reductase chain A: CSF_0471.
  Thiosulfate <=> Sulfite. Thiosulfate + Cyanide ion <=> Sulfite + Thiocyanate (R01931, EC 2.8.1.1). Catalysed by thiosulfate sulfurtransferase: CSF_1073.
  Adenylyl sulfate <=> P1,P4-Bis(5'-adenosyl)tetraphosphate. Adenylyl sulfate + ATP <=> Sulfate + P1,P4-Bis(5'-adenosyl)tetraphosphate (R01618, EC 2.7.7.53). Catalysed by ATP adenylyltransferase: CSF_1042.
  Adenosine <=> Adenine. Adenosine + Orthophosphate <=> Adenine + alpha-D-Ribose 1-phosphate (R01561, EC 2.4.2.1). Catalysed by purine-nucleoside/S-methyl-5'-thioadenosine phosphorylase / adenosine deaminase: CSF_0972.
  AMP <=> Adenine. AMP + Diphosphate <=> Adenine + 5-Phospho-alpha-D-ribose 1-diphosphate (R00190, EC 2.4.2.7). Catalysed by adenine phosphoribosyltransferase: apt (CSF_0694).
  P1,P4-Bis(5'-adenosyl)tetraphosphate <=> ADP. ADP + ATP <=> Orthophosphate + P1,P4-Bis(5'-adenosyl)tetraphosphate (R00126, EC 2.7.7.53). Catalysed by ATP adenylyltransferase: CSF_1042.
  3',5'-Cyclic AMP <=> AMP. 3',5'-Cyclic AMP + H2O <=> AMP (R00191, EC 3.1.4.17). Catalysed by 3',5'-cyclic-nucleotide phosphodiesterase: CSF_0976.
  dATP <=> dADP. dATP + Pyruvate <=> dADP + Phosphoenolpyruvate (R01138, EC 2.7.1.40). Catalysed by pyruvate kinase: pykF.
  dADP <=> dAMP. ATP + dAMP <=> ADP + dADP (R01547, EC 2.7.4.3). Catalysed by adenylate kinase: adk.
  dAMP <=> Deoxyadenosine. dAMP + H2O <=> Deoxyadenosine + Orthophosphate (R02088, EC 3.1.3.5). Catalysed by 5'/3'-nucleotidase: surE.
  ATP <=> dATP. ATP + Formate <=> dATP + CO2 + H2O (R11634, EC 1.1.98.6). Catalysed by ribonucleoside-triphosphate reductase (formate): nrdD2.
  Dimethyl sulfide <=> Dimethyl sulfoxide. Dimethyl sulfide + Menaquinone + H2O <=> Dimethyl sulfoxide + Menaquinol (R09501, EC 1.8.5.3). Catalysed by anaerobic dimethyl sulfoxide reductase subunit A: dmsA (CSF_1760); anaerobic dimethyl sulfoxide reductase subunit B: dmsB (CSF_1761).
  1-(5'-Phosphoribosyl)-5-amino-4-imidazolecarboxamide <=> 5-Amino-4-imidazolecarboxyamide. 1-(5'-Phosphoribosyl)-5-amino-4-imidazolecarboxamide + Diphosphate <=> 5-Amino-4-imidazolecarboxyamide + 5-Phospho-alpha-D-ribose 1-diphosphate (R04378, EC 2.4.2.7). Catalysed by adenine phosphoribosyltransferase: apt.
  Dimethylallyl diphosphate <=> tRNA containing 6-isopentenyladenosine. Dimethylallyl diphosphate + tRNA adenine <=> Diphosphate + tRNA containing 6-isopentenyladenosine (R01122, EC 2.5.1.75). Catalysed by tRNA dimethylallyltransferase: miaA (CSF_0264).
  D-Fructose 1-phosphate <=> Glycerone phosphate. D-Fructose 1-phosphate <=> Glycerone phosphate + D-Glyceraldehyde (R02568, EC 4.1.2.13). Catalysed by fructose-bisphosphate aldolase, class II: fbaA.
  CTP <=> CMP. CTP + H2O <=> CMP + Diphosphate (R00515, EC 3.6.1.-). Catalysed by nucleoside triphosphate pyrophosphatase: maf (CSF_1549).
  CMP <=> Cytidine. CMP + H2O <=> Cytidine + Orthophosphate (R00511, EC 3.1.3.5). Catalysed by 5'/3'-nucleotidase: surE.
  dCTP <=> dUTP. dCTP + H2O <=> dUTP + Ammonia (R02325, EC 3.5.4.13). Catalysed by dCTP deaminase: dcd (CSF_1303).
  dUDP <=> dUMP. ATP + dUMP <=> ADP + dUDP (R02098, EC 2.7.4.9). Catalysed by dTMP kinase: tmk.
  dUTP <=> UTP. UTP + Formate <=> dUTP + CO2 + H2O (R11635, EC 1.1.98.6). Catalysed by ribonucleoside-triphosphate reductase (formate): nrdD2.
  CTP <=> dCTP. CTP + Formate <=> dCTP + CO2 + H2O (R11636, EC 1.1.98.6). Catalysed by ribonucleoside-triphosphate reductase (formate): nrdD2.
  D-Lysine <=> 6-Amino-2-oxohexanoate. D-Lysine + 2-Oxo acid <=> 6-Amino-2-oxohexanoate + D-Amino acid (R02851, EC 2.6.1.21). Catalysed by D-alanine transaminase: CSF_0724.
  L-Serine <=> Dehydroalanine. L-Serine <=> Dehydroalanine + H2O (R00590, EC 4.3.1.17). Catalysed by L-serine dehydratase: sdaA.
  L-Serine <=> 5,10-Methylenetetrahydromethanopterin. L-Serine + 5,6,7,8-Tetrahydromethanopterin <=> 5,10-Methylenetetrahydromethanopterin + Glycine + H2O (R09099, EC 2.1.2.1). Catalysed by glycine hydroxymethyltransferase: glyA.
  Chitobiose <=> N-Acetyl-D-glucosamine. Chitobiose + H2O <=> 2 N-Acetyl-D-glucosamine (R00022, EC 3.2.1.52). Catalysed by beta-N-acetylhexosaminidase: CSF_0038.
  Uroporphyrinogen I <=> Coproporphyrinogen I. Uroporphyrinogen I <=> Coproporphyrinogen I + 4 CO2 (R04972, EC 4.1.1.37). Catalysed by uroporphyrinogen decarboxylase: hemE.
  Hydroxyproline <=> L-1-Pyrroline-3-hydroxy-5-carboxylate. Hydroxyproline + NAD+ <=> L-1-Pyrroline-3-hydroxy-5-carboxylate + NADH + H+ (R03291, EC 1.5.1.2). Catalysed by pyrroline-5-carboxylate reductase: proC.
  Hydroxyproline <=> L-1-Pyrroline-3-hydroxy-5-carboxylate. Hydroxyproline + NADP+ <=> L-1-Pyrroline-3-hydroxy-5-carboxylate + NADPH + H+ (R03293, EC 1.5.1.2). Catalysed by pyrroline-5-carboxylate reductase: proC.
  alpha-D-Ribose 1-phosphate <=> D-Ribose 5-phosphate (R01057, EC 5.4.2.2). Catalysed by phosphomannomutase / phosphoglucomutase: CSF_0870.
  UMP <=> UTP. UTP + H2O <=> UMP + Diphosphate (R00662, EC 3.6.1.-). Catalysed by nucleoside triphosphate pyrophosphatase: maf.
  UMP <=> Uridine. UMP + H2O <=> Uridine + Orthophosphate (R00963, EC 3.1.3.5). Catalysed by 5'/3'-nucleotidase: surE.
  UMP <=> Uracil. UMP + Diphosphate <=> Uracil + 5-Phospho-alpha-D-ribose 1-diphosphate (R00966, EC 2.4.2.9). Catalysed by uracil phosphoribosyltransferase: upp (CSF_0882).
  Thiamin diphosphate <=> Thiamin triphosphate. Thiamin diphosphate + ADP <=> Thiamin triphosphate + AMP (R11319, EC 2.7.4.3). Catalysed by adenylate kinase: adk.
